Pathway: Tryptophan metabolism - Bacillus subtilis subsp. subtilis BAB-1
KEGG pathway bsy00380
Organism: Bacillus subtilis subsp. subtilis BAB-1 (Prokaryotes > Bacteria > Bacilli > Bacillus)
Derived from the reference map by orthology, which does not show that the pathway is active here.
Class: Metabolism > Amino acid metabolism

[Reactions]
* 3-Hydroxyanthranilate => Cinnavalininate. 2 3-Hydroxyanthranilate + 4 Oxygen <=> Cinnavalininate + 2 Superoxide + 2 Hydrogen peroxide + 2 H+ (R02670, EC 1.11.1.6). Catalysed by catalase: I653_19175, I653_18965, I653_04430.
* Indole-3-acetaldehyde => Indole-3-acetate. Indole-3-acetaldehyde + NAD+ + H2O <=> Indole-3-acetate + NADH + H+ (R02678, EC 1.2.1.3). Catalysed by aldehyde dehydrogenase (NAD+): I653_18625, I653_19590, I653_09995, I653_19060.
* 3-Hydroxykynurenamine => 4,8-Dihydroxyquinoline. 3-Hydroxykynurenamine + Oxygen <=> 4,8-Dihydroxyquinoline + Ammonia + Hydrogen peroxide (R04907, EC 1.4.3.4). Catalysed by monoamine oxidase: I653_09845.
* 2-Oxoadipate => Glutaryl-CoA. 2-Oxoadipate + CoA + NAD+ <=> Glutaryl-CoA + CO2 + NADH + H+ (R01933, EC 1.2.1.-). Catalysed by dihydrolipoyl dehydrogenase: I653_11540, acoL (I653_04060), I653_07505; 2-oxoglutarate dehydrogenase E2 component (dihydrolipoamide succinyltransferase): I653_10020.
* Acetoacetyl-CoA => Acetyl-CoA. 2 Acetyl-CoA <=> CoA + Acetoacetyl-CoA (R00238, EC 2.3.1.9). Catalysed by acetyl-CoA C-acetyltransferase: I653_11595, I653_05235.
* 5-Hydroxykynurenamine => 4,6-Dihydroxyquinoline. 5-Hydroxykynurenamine + H2O + Oxygen <=> 4,6-Dihydroxyquinoline + Ammonia + Hydrogen peroxide + H2O (R04908, EC 1.4.3.4). Catalysed by monoamine oxidase: I653_09845.
* Serotonin => 5-Hydroxyindoleacetaldehyde. Serotonin + H2O + Oxygen <=> 5-Hydroxyindoleacetaldehyde + Ammonia + Hydrogen peroxide (R02908, EC 1.4.3.4). Catalysed by monoamine oxidase: I653_09845.
* 5-Hydroxyindoleacetaldehyde => 5-Hydroxyindoleacetate. 5-Hydroxyindoleacetaldehyde + NAD+ + H2O <=> 5-Hydroxyindoleacetate + H+ + NADH (R04903, EC 1.2.1.3). Catalysed by aldehyde dehydrogenase (NAD+): I653_18625, I653_19590, I653_09995, I653_19060.
* Melatonin => 6-Hydroxymelatonin. Melatonin + [Reduced NADPH---hemoprotein reductase] + Oxygen <=> 6-Hydroxymelatonin + [Oxidized NADPH---hemoprotein reductase] + H2O (R03629, EC 1.14.14.1). Catalysed by cytochrome P450 / NADPH-cytochrome P450 reductase: I653_03650, I653_12890.
* Tryptamine => Indole-3-acetaldehyde. Tryptamine + H2O + Oxygen <=> Indole-3-acetaldehyde + Ammonia + Hydrogen peroxide (R02173, EC 1.4.3.4). Catalysed by monoamine oxidase: I653_09845.
